One subsystem of Sutterella_wadsworthensis_2_1_59BFAA_SEED_model (LuisSoares/MMinte), a genome-scale metabolic model of Sutterella wadsworthensis: 3 reactions and 1 gene.
The model file names no subsystems; reactions are grouped by the subsystem or pathway that their identifiers have in BiGG, VMH, KEGG or MetaCyc, so a group may be only a fragment of its pathway.

1. (S)-Tetrahydrocolumbamine:oxigen oxidoreductase, EC 1.3.3.8
   2 O2 + H+ + Isocorypalmine <-> 2 H2O2 + Columbamine  (cytosol_0)
   Genes: fig|742823.3.peg.1800

2. tetrahydropalmatine:oxygen oxidoreductase, EC 1.3.3.8
   2 O2 + H+ + Tetrahydropalmatine <-> 2 H2O2 + Palmatine  (cytosol_0)
   Genes: fig|742823.3.peg.1800

3. (S)-Tetrahydroberberine:oxigen oxidoreductase, EC 1.3.3.8
   2 O2 + H+ + (S)-Canadine <-> 2 H2O2 + Berberine  (cytosol_0)
   Genes: fig|742823.3.peg.1800

Subsystem: Isoquinoline alkaloid biosynthesis